Nucleotide metabolism in Homo sapiens
Subsystem of blankName (saracardoso/Metabolic_Models), a genome-scale metabolic model of Homo sapiens. It holds 118 reactions and 159 genes.

1. MAR03965, EC 3.6.1.23
   dUDP + H2O -> dUMP + H+ + Pi  (cytosol)
   Genes: DUT
   Rhea 64973, 64972; MetaNetX MNXR101932

2. MAR03968, EC 2.7.4.9
   ADP + dUDP <-> ATP + dUMP  (cytosol)
   Genes: DTYMK
   Rhea 30658, 30655; KEGG R02098; MetaNetX MNXR105160

3. MAR03966, EC 3.6.1.19
   ATP + H2O -> AMP + H+ + PPi  (mitochondria)
   Genes: ITPA
   Rhea 14246, 14245; KEGG R00087

4. MAR03967, EC 2.7.4.14
   CDP + GDP <-> CMP + GTP  (cytosol)
   Genes: CMPK1
   MetaNetX MNXR97056

5. MAR03999, EC 3.6.1.5
   ADP + H2O -> AMP + H+ + Pi  (extracellular)
   Genes: ENTPD1 or ENTPD3 or ENTPD8
   Evidence: PMID 11278936
   Rhea 61437, 61436; KEGG R00122; MetaNetX MNXR96129 Closed in the default model.

6. MAR04024, EC 2.7.4.14, 2.7.4.25
   ADP + CDP <-> ATP + CMP  (cytosol)
   Genes: CMPK1
   Evidence: PMID 10462544, 11912132, 132087, 7581800, 8867780
   Rhea 11603, 11600; KEGG R00512; MetaNetX MNXR97047

7. MAR04026, EC 2.7.4.14
   ADP + CDP <-> ATP + CMP  (mitochondria)
   Genes: CMPK2
   Evidence: PMID 10462544, 11912132, 132087, 7581800, 8867780
   Rhea 11603, 11600; KEGG R00512; MetaNetX MNXR97047

8. MAR04054, EC 2.7.1.21
   ATP + thymidine -> ADP + dTMP + H+  (cytosol)
   Genes: TK1
   Evidence: PMID 1063125, 14519855, 3457791
   Rhea 19130, 19129; KEGG R01567; MetaNetX MNXR104885

9. MAR04061, EC 3.6.1.39, 3.6.1.5
   H2O + UTP -> H+ + Pi + UDP  (extracellular)
   Genes: ENTPD1 or ENTPD3 or ENTPD8
   Evidence: PMID 15652174, 16752921, 17095758
   Rhea 64901, 64900; KEGG R00159; MetaNetX MNXR101933

10. MAR04083
   adenosine + ATP -> ADP + AMP + H+  (mitochondria)
   Genes: ADK or DCK
   Rhea 20825, 20824; KEGG R00185; MetaNetX MNXR95456

11. MAR04136, EC 3.6.5.1, 3.6.5.2, 3.6.5.3, 3.6.5.4, 3.6.5.5, 3.6.5.6
   GTP + H2O -> GDP + H+ + Pi  (extracellular)
   Genes: ENTPD2 or DNM2 or DNM1L or EEF1A2 or DNM1 or ENTPD1 or EFL1 or EEF1A1 or GFM2 or EEF2 or ENTPD3 or GFM1 or CANT1 or TUFM or ENTPD5 or ENTPD8 or ENTPD4 or ENTPD6 or DNM3
   Evidence: PMID 15652174, 16752921, 17095758
   Rhea 19670, 19669; KEGG R00335; MetaNetX MNXR102043

12. MAR04180, EC 2.7.1.48
   ATP + cytidine -> ADP + CMP + H+  (cytosol)
   Genes: UCK1 or UCK2 or UCKL1
   Evidence: PMID 132087, 64250
   Rhea 24675, 24674; KEGG R00513; MetaNetX MNXR97041

13. MAR04185, EC 2.7.7.4
   ATP + H+ + sulfate -> adenylyl sulfate + PPi  (cytosol)
   Genes: PAPSS1 or PAPSS2
   Evidence: PMID 10679223
   KEGG R00529; MetaNetX MNXR104240 Closed in the default model.

14. MAR04186, EC 2.7.1.25
   adenylyl sulfate + ATP -> ADP + H+ + PAPS  (cytosol)
   Genes: PAPSS1 or PAPSS2
   Evidence: PMID 10679223, 11931637
   KEGG R00509; MetaNetX MNXR95159

15. MAR04342, EC 3.6.1.5, 3.6.1.6
   H2O + IDP -> H+ + IMP + Pi  (extracellular)
   Genes: ENTPD2 or ENTPD1 or ENTPD3 or CANT1 or ENTPD5 or ENTPD8 or ENTPD4 or ENTPD6
   Evidence: PMID 15652174, 16752921, 17095758
   Rhea 35208, 35207; KEGG R00961; MetaNetX MNXR100807 Closed in the default model.

16. MAR04344, EC 1.3.1.1
   5,6-Dihydrouracil + NAD+ -> H+ + NADH + uracil  (cytosol)
   Evidence: PMID 1260500
   Rhea 20192, 20189; KEGG R00977; MetaNetX MNXR97816 Closed in the default model.

17. MAR04680, EC 2.4.2.3
   2-deoxy-D-ribose-1-phosphate + uracil <-> deoxyuridine + Pi  (cytosol)
   Genes: UPP2 or UPP1
   Evidence: PMID 14038100, 14156740, 6198074, 7838140
   KEGG R02484; MetaNetX MNXR97818

18. MAR04641, EC 2.7.1.21
   ATP + deoxyuridine -> ADP + dUMP + H+  (cytosol)
   Genes: TK1
   Evidence: PMID 1063125, 16630572, 3457791
   KEGG R02099; MetaNetX MNXR97817

19. MAR04483, EC 2.7.1.21
   ATP + thymidine -> ADP + dTMP + H+  (mitochondria)
   Genes: TK2
   Evidence: PMID 1063125, 14519855, 3457791
   Rhea 19130, 19129; KEGG R01567; MetaNetX MNXR104885

20. MAR04516, EC 3.6.1.12
   dCDP + H2O -> dCMP + H+ + Pi  (cytosol)
   Genes: DCTPP1
   Evidence: PMID 6121703
   Rhea 64953, 64952; KEGG R01667; MetaNetX MNXR101930

21. MAR04507, EC 3.5.4.12
   dCMP + H2O -> dUMP + NH3  (cytosol)
   Genes: DCTD
   Evidence: PMID 8448179
   Rhea 22925, 22924; KEGG R01663; MetaNetX MNXR97185

22. MAR08450, EC 2.7.4.14
   dCDP + dGDP <-> dCMP + dGTP  (cytosol)
   Genes: CMPK1
   MetaNetX MNXR97049

23. MAR08452, EC 2.7.4.14
   2 dCDP <-> dCMP + dCTP  (cytosol)
   Genes: CMPK1
   MetaNetX MNXR97050

24. MAR08454, EC 2.7.4.14
   dADP + dCDP <-> dATP + dCMP  (cytosol)
   Genes: CMPK1
   MetaNetX MNXR97051

25. MAR07160, EC 2.7.7.7
   0.3 dATP + 0.2 dCTP + 0.2 dGTP + 0.3 dTTP -> DNA + PPi  (cytosol)
   Genes: (POLE4 and POLE3) or (POLD1 and POLD3 and POLD2 and POLD4) or (POLA2 and POLA1) or (POLA2 and POLD1 and POLD3 and POLE2 and POLA1 and POLD2 and POLE4 and POLE3 and POLD4 and POLE) or REV3L or POLQ or POLB or POLI or RFC5 or TENT4A or POLK or POLM or POLN or MYBBP1A or POLG or POLL or POLH or POLG2
   KEGG R00379

26. MAR07163, EC 3.1.11.2
   DNA + H2O -> 0.3 dAMP + 0.2 dCMP + 0.2 dGMP + 0.3 dTMP + H+  (cytosol)
   Genes: (RAD1 and RAD9A) or ATRIP or TREX2 or TREX1

27. MAR08456, EC 2.7.4.14
   dCDP + UDP <-> dCMP + UTP  (cytosol)
   Genes: CMPK1
   MetaNetX MNXR97052

28. MAR08463, EC 2.7.4.14
   CDP + dCDP <-> CTP + dCMP  (cytosol)
   Genes: CMPK1
   MetaNetX MNXR97056

29. MAR07161, EC 2.7.7.6, 2.7.7.19, 2.7.7.52
   0.18 ATP + 0.3 CTP + 0.34 GTP + 0.18 UTP -> PPi + RNA  (cytosol)
   Genes: (POLR3G or POLR3GL) and (PAPOLA or PAPOLG or TENT2 or PAPOLB) and (TUT7 or TUT4 or TUT1) and POLR2J and POLR3B and POLR2B and POLR3E and POLR1H and POLR1A and POLR2E and POLRMT and POLR2F and POLR3H and POLR2C and POLR2I and MTPAP and POLR1B and POLR3F and POLR1E and POLR2D and POLR2K and POLR3A and POLR3K and POLR2H and POLR2G and POLR3D and POLR1C and POLR2L and POLR2A and POLR3C and POLR1D
   KEGG R00444 Closed in the default model.

30. MAR07164, EC 3.1.11.2
   H2O + RNA -> 0.18 AMP + 0.3 CMP + 0.34 GMP + H+ + 0.18 UMP  (cytosol)
   Genes: (RAD1 and RAD9A) or ATRIP or TREX2 or TREX1

31. MAR07863, EC 2.7.4.14
   CDP + UDP <-> CTP + UMP  (cytosol)
   Genes: CMPK1
   MetaNetX MNXR105119

32. MAR08465, EC 2.7.4.14
   2 CDP <-> CMP + CTP  (cytosol)
   Genes: CMPK1
   MetaNetX MNXR96876

33. MAR07865, EC 2.7.4.14
   2 UDP <-> UMP + UTP  (cytosol)
   Genes: CMPK1
   MetaNetX MNXR105120

34. MAR07867, EC 2.7.4.14
   GDP + UDP <-> GTP + UMP  (cytosol)
   Genes: CMPK1
   MetaNetX MNXR105121

35. MAR07869, EC 2.7.4.14
   dADP + UDP <-> dATP + UMP  (cytosol)
   Genes: CMPK1
   MetaNetX MNXR105122

36. MAR08469, EC 2.7.4.14
   CDP + dADP <-> CMP + dATP  (cytosol)
   Genes: CMPK1
   MetaNetX MNXR97059

37. MAR07871, EC 2.7.4.14
   dCDP + UDP <-> dCTP + UMP  (cytosol)
   Genes: CMPK1
   MetaNetX MNXR105123

38. MAR08471, EC 2.7.4.14
   CDP + dCDP <-> CMP + dCTP  (cytosol)
   Genes: CMPK1
   MetaNetX MNXR97060

39. MAR07873, EC 2.7.4.14
   dGDP + UDP <-> dGTP + UMP  (cytosol)
   Genes: CMPK1
   MetaNetX MNXR105124

40. MAR08448, EC 2.7.4.14
   CDP + dGDP <-> CMP + dGTP  (cytosol)
   Genes: CMPK1
   MetaNetX MNXR97048

41. MAR08467, EC 2.7.4.14
   CDP + UDP <-> CMP + UTP  (cytosol)
   Genes: CMPK1
   MetaNetX MNXR97058

42. MAR04601, EC 2.7.1.113
   ATP + deoxyguanosine -> ADP + dGMP + H+  (mitochondria)
   Genes: DGUOK
   Evidence: PMID 15748706
   KEGG R01967; MetaNetX MNXR97323

43. MAR08481
   dADP + dGDP <-> dATP + dGMP  (mitochondria)
   MetaNetX MNXR97324

44. MAR04633, EC 2.7.1.76
   ATP + deoxyadenosine -> ADP + dAMP + H+  (cytosol)
   Genes: ADA
   Evidence: PMID 11812127, 202960
   KEGG R02089; MetaNetX MNXR97079

45. MAR04806, EC 2.1.2.2
   10-formyl-THF + GAR -> H+ + N-formyl-GAR + THF  (cytosol)
   Genes: GART
   Evidence: PMID 11381136, 4084560, 9265631
   KEGG R04325; MetaNetX MNXR99623

46. MAR05394, EC 3.5.4.15
   guanosine + H2O -> NH3 + xanthosine  (cytosol)
   Evidence: PMID 10348987, 14725335
   KEGG R02145; MetaNetX MNXR105466 Closed in the default model.

47. MAR07162, EC 2.7.7.8
   0.18 ADP + 0.3 CDP + 0.34 GDP + 0.18 UDP -> Pi + RNA  (cytosol)
   Genes: (POLR3G or POLR3GL) and (PAPOLA or PAPOLG or TENT2 or PAPOLB) and (TUT7 or TUT4 or TUT1) and POLR2J and POLR3B and POLR2B and POLR3E and POLR1H and POLR1A and POLR2E and POLRMT and POLR2F and POLR3H and POLR2C and POLR2I and MTPAP and POLR1B and POLR3F and POLR1E and POLR2D and POLR2K and POLR3A and POLR3K and POLR2H and POLR2G and POLR3D and POLR1C and POLR2L and POLR2A and POLR3C and POLR1D

48. MAR07713, EC 3.1.3.5
   AMP + H2O -> adenosine + Pi  (lysosome)
   Genes: NT5C2 or NT5C1A or NT5C3A or NT5C or NT5E or NT5C3B or NT5C1B or NT5M or NT5C1B-RDH14
   Rhea 29376, 29375; KEGG R00183; MetaNetX MNXR102037 Closed in the default model.

49. MAR07716, EC 3.1.3.5
   H2O + UMP -> Pi + uridine  (lysosome)
   Genes: NT5C2 or NT5C1A or NT5C3A or NT5C or NT5E or NT5C3B or NT5C1B or NT5M or NT5C1B-RDH14
   Rhea 29360, 29359; KEGG R00963; MetaNetX MNXR102032 Closed in the default model.

50. MAR07721, EC 3.1.3.5
   CMP + H2O -> cytidine + Pi  (lysosome)
   Genes: NT5C2 or NT5C1A or NT5C3A or NT5C or NT5E or NT5C3B or NT5C1B or NT5M or NT5C1B-RDH14
   Rhea 29368, 29367; KEGG R00511; MetaNetX MNXR102034 Closed in the default model.

51. MAR07725, EC 3.1.3.-
   dTMP + H2O -> Pi + thymidine  (lysosome)
   Genes: NT5C2 or NT5C1A or NT5C3A or NT5C or NT5E or NT5C3B or NT5C1B or NT5M or NT5C1B-RDH14
   Rhea 11081, 11080; KEGG R01569; MetaNetX MNXR102035 Closed in the default model.

52. MAR07728, EC 3.1.3.5
   GMP + H2O -> guanosine + Pi  (lysosome)
   Genes: NT5C2 or NT5C1A or NT5C3A or NT5C or NT5E or NT5C3B or NT5C1B or NT5M or NT5C1B-RDH14
   Rhea 27715, 27714; KEGG R01227; MetaNetX MNXR100381 Closed in the default model.

53. MAR07800, EC 2.7.4.3
   ADP + GDP -> AMP + GTP  (cytosol)
   Genes: AK5
   Rhea 29866, 29863; MetaNetX MNXR95452 Closed in the default model.

54. MAR07801, EC 2.7.4.10
   ADP + GDP <-> AMP + GTP  (mitochondria)
   Genes: AK3
   Rhea 29866, 29863; MetaNetX MNXR95452

55. MAR07802, EC 2.7.4.3
   2 dADP -> dAMP + dATP  (cytosol)
   Genes: AK5
   MetaNetX MNXR95454 Closed in the default model.

56. MAR07866, EC 2.7.4.14
   2 UDP <-> UMP + UTP  (nucleus)
   Genes: CMPK1
   MetaNetX MNXR105120

57. MAR07864, EC 2.7.4.14
   CDP + UDP <-> CTP + UMP  (nucleus)
   Genes: CMPK1
   MetaNetX MNXR105119

58. MAR07885, EC 2.7.4.6
   ADP + CTP -> ATP + CDP  (nucleus)
   Genes: NME1-NME2 or NME1 or NME2
   Rhea 25240, 25237; KEGG R00570; MetaNetX MNXR101936 Closed in the default model.

59. MAR08449, EC 2.7.4.14
   CDP + dGDP <-> CMP + dGTP  (nucleus)
   Genes: CMPK1
   MetaNetX MNXR97049

60. MAR07874, EC 2.7.4.14
   dGDP + UDP <-> dGTP + UMP  (nucleus)
   Genes: CMPK1
   MetaNetX MNXR105124

61. MAR07888, EC 2.7.4.6
   ADP + dGTP -> ATP + dGDP  (nucleus)
   Genes: NME1-NME2 or NME1 or NME2
   Rhea 27693, 27690; KEGG R01857; MetaNetX MNXR96118 Closed in the default model.

62. MAR08451, EC 2.7.4.14
   dCDP + dGDP <-> dCMP + dGTP  (nucleus)
   Genes: CMPK1
   MetaNetX MNXR97050

63. MAR08453, EC 2.7.4.14
   2 dCDP <-> dCMP + dCTP  (nucleus)
   Genes: CMPK1
   MetaNetX MNXR97051

64. MAR08455, EC 2.7.4.14
   dADP + dCDP <-> dATP + dCMP  (nucleus)
   Genes: CMPK1
   MetaNetX MNXR97052

65. MAR07870, EC 2.7.4.14
   dADP + UDP <-> dATP + UMP  (nucleus)
   Genes: CMPK1
   MetaNetX MNXR105122

66. MAR07892, EC 2.7.4.6
   ADP + dATP -> ATP + dADP  (nucleus)
   Genes: NME1-NME2 or NME1 or NME2
   Rhea 27677, 27674; KEGG R01137; MetaNetX MNXR101940 Closed in the default model.

67. MAR08470, EC 2.7.4.14
   CDP + dADP <-> CMP + dATP  (nucleus)
   Genes: CMPK1
   MetaNetX MNXR97060

68. MAR07868, EC 2.7.4.14
   GDP + UDP <-> GTP + UMP  (nucleus)
   Genes: CMPK1
   MetaNetX MNXR105121

69. MAR07872, EC 2.7.4.14
   dCDP + UDP <-> dCTP + UMP  (nucleus)
   Genes: CMPK1
   MetaNetX MNXR105123

70. MAR07891, EC 2.7.4.6
   ADP + dCTP -> ATP + dCDP  (nucleus)
   Genes: NME1-NME2 or NME1 or NME2
   Rhea 27681, 27678; KEGG R02326; MetaNetX MNXR101939 Closed in the default model.

71. MAR08457, EC 2.7.4.14
   dCDP + UDP <-> dCMP + UTP  (nucleus)
   Genes: CMPK1
   MetaNetX MNXR97047

72. MAR08459, EC 2.7.4.14
   ADP + dCDP <-> ATP + dCMP  (nucleus)
   Genes: CMPK1
   Rhea 25097, 25094; KEGG R01665; MetaNetX MNXR97056

73. MAR08460, EC 2.7.4.14
   CDP + dCDP <-> CTP + dCMP  (nucleus)
   Genes: CMPK1
   MetaNetX MNXR97057

74. MAR08466, EC 2.7.4.14
   2 CDP <-> CMP + CTP  (nucleus)
   Genes: CMPK1
   MetaNetX MNXR97058

75. MAR08462, EC 2.7.4.14
   dCDP + GDP <-> dCMP + GTP  (nucleus)
   Genes: CMPK1
   MetaNetX MNXR97054

76. MAR08478, EC 2.7.1.74
   ADP + dCMP + H+ <-> ATP + deoxycytidine  (nucleus)
   Genes: DCK
   KEGG R01666; MetaNetX MNXR97184

77. MAR08479, EC 2.7.1.74
   dCMP + H+ + UDP <-> deoxycytidine + UTP  (nucleus)
   Genes: DCK
   MetaNetX MNXR97185

78. MAR08480, EC 3.5.4.5
   deoxycytidine + H2O -> deoxyuridine + NH3  (nucleus)
   Genes: AICDA
   KEGG R02485; MetaNetX MNXR97208

79. MAR07884, EC 2.7.4.6
   ADP + UTP -> ATP + UDP  (nucleus)
   Genes: NME1-NME2 or NME1 or NME2
   Rhea 25101, 25098; KEGG R00156; MetaNetX MNXR101935 Closed in the default model.

80. MAR08468, EC 2.7.4.14
   CDP + UDP <-> CMP + UTP  (nucleus)
   Genes: CMPK1
   MetaNetX MNXR97059

81. MAR08472, EC 2.7.4.14
   CDP + dCDP <-> CMP + dCTP  (nucleus)
   Genes: CMPK1

82. MAR07876, EC 2.7.4.14
   ADP + UDP <-> ATP + UMP  (nucleus)
   Genes: CMPK1
   Rhea 24403, 24400; KEGG R00158; MetaNetX MNXR105118

83. MAR08458, EC 2.7.4.14
   ADP + CDP <-> ATP + CMP  (nucleus)
   Genes: CMPK1
   Rhea 11603, 11600; KEGG R00512; MetaNetX MNXR97053

84. MAR08464, EC 2.7.4.14
   CDP + GDP <-> CMP + GTP  (nucleus)
   Genes: CMPK1
   MetaNetX MNXR96876

85. MAR07875, EC 2.7.4.14
   ADP + UDP <-> ATP + UMP  (mitochondria)
   Genes: CMPK2
   Rhea 24403, 24400; KEGG R00158; MetaNetX MNXR105118

86. MAR07717
   H2O + UMP -> Pi + uridine  (mitochondria)
   Genes: NT5C2 or NT5C1A or NT5C3A or NT5C or NT5E or NT5C3B or NT5C1B or NT5M or NT5C1B-RDH14
   Rhea 29360, 29359; KEGG R00963; MetaNetX MNXR102032

87. MAR07878, EC 2.7.4.6
   ADP + dITP -> ATP + dIDP  (cytosol)
   Genes: NME1-NME2 or NME3 or NME4 or NME5 or NME7 or NME6 or NME1 or NME2
   Rhea 30942, 30939; KEGG R03530; MetaNetX MNXR101934 Closed in the default model.

88. MAR07879, EC 3.6.1.19
   dITP + H2O -> dIMP + H+ + PPi  (cytosol)
   Genes: ITPA
   Rhea 28343, 28342; MetaNetX MNXR102050

89. MAR07880, EC 3.1.3.-
   dIMP + H2O -> deoxyinosine + Pi  (cytosol)
   Genes: NT5C
   MetaNetX MNXR102031

90. MAR07881, EC 2.7.4.6
   ADP + dITP -> ATP + dIDP  (nucleus)
   Genes: NME1-NME2 or NME1 or NME2
   Rhea 30942, 30939; KEGG R03530; MetaNetX MNXR101934 Closed in the default model.

91. MAR07882, EC 2.7.4.6
   ADP + GTP -> ATP + GDP  (nucleus)
   Genes: NME1-NME2 or NME1 or NME2
   Rhea 27689, 27686; KEGG R00330; MetaNetX MNXR96119 Closed in the default model.

92. MAR07883, EC 2.7.4.6
   ADP + UTP <-> ATP + UDP  (mitochondria)
   Genes: NME1-NME2 or NME3 or NME4 or NME5 or NME7 or AK9 or NME6 or NME1 or NME2
   Rhea 25101, 25098; KEGG R00156; MetaNetX MNXR101935

93. MAR07886, EC 2.7.4.6
   ADP + dTTP <-> ATP + dTDP  (mitochondria)
   Genes: NME1-NME2 or NME3 or NME4 or NME5 or NME7 or AK9 or NME6 or NME1 or NME2
   Rhea 27685, 27682; KEGG R02093; MetaNetX MNXR101937

94. MAR07887, EC 2.7.4.6
   ADP + dTTP -> ATP + dTDP  (nucleus)
   Genes: NME1-NME2 or NME1 or NME2
   Rhea 27685, 27682; KEGG R02093; MetaNetX MNXR101937 Closed in the default model.

95. MAR07889, EC 2.7.4.6
   ADP + dUTP -> ATP + dUDP  (nucleus)
   Genes: NME1-NME2 or NME1 or NME2
   Rhea 28585, 28582; KEGG R02331; MetaNetX MNXR101938 Closed in the default model.

96. MAR07890, EC 2.7.4.6
   ADP + dCTP <-> ATP + dCDP  (mitochondria)
   Genes: NME1-NME2 or NME3 or NME4 or NME5 or NME7 or AK9 or NME6 or NME1 or NME2
   Rhea 27681, 27678; KEGG R02326; MetaNetX MNXR101939

97. MAR07893, EC 2.7.4.6
   ADP + ITP -> ATP + IDP  (nucleus)
   Genes: NME1-NME2 or NME1 or NME2
   Rhea 30350, 30347; KEGG R00722; MetaNetX MNXR101941 Closed in the default model.

98. MAR08083, EC 3.1.4.35
   cGMP + H2O -> GMP + H+  (nucleus)
   Genes: PDE4A or PDE8A or PDE6C or PDE4C or PDE10A or PDE8B or PDE4D or PDE1A or PDE1B or PDE11A or PDE6A or PDE6B or IL18BP or PDE5A or PDE6H or PDE3B or PDE1C or PDE6D or PDE9A or PDE7B or PDE3A or PDE4B or PDE6G or PDE2A or PDE7A
   KEGG R01234; MetaNetX MNXR100078 Closed in the default model.

99. MAR08085, EC 3.1.4.17
   cGMP + H2O -> GMP + H+  (Golgi apparatus)
   Genes: PDE4A or PDE8A or PDE6C or PDE4C or PDE10A or PDE8B or PDE4D or PDE1A or PDE1B or PDE11A or PDE6A or PDE6B or IL18BP or PDE5A or PDE6H or PDE3B or PDE1C or PDE6D or PDE9A or PDE7B or PDE3A or PDE4B or PDE6G or PDE2A or PDE7A
   KEGG R01234; MetaNetX MNXR100078 Closed in the default model.

100. MAR08087, EC 3.1.4.17
   cAMP + H2O -> AMP + H+  (Golgi apparatus)
   Genes: PDE4A or PDE8A or PDE6C or PDE4C or PDE10A or PDE8B or PDE4D or PDE1A or PDE1B or PDE11A or PDE6A or PDE6B or IL18BP or PDE5A or PDE6H or PDE3B or PDE1C or PDE6D or PDE9A or PDE7B or PDE3A or PDE4B or PDE6G or PDE2A or PDE7A
   KEGG R00191; MetaNetX MNXR95886 Closed in the default model.

101. MAR08443, EC 3.6.1.13
   ADP-glucose + H2O -> AMP + glucose-1-phosphate + 2 H+  (cytosol)
   Genes: NUDT5 or ADPRM or NUDT9
   KEGG R00951; MetaNetX MNXR95478

102. MAR08444, EC 3.6.1.13
   ADP-mannose + H2O -> AMP + 2 H+ + mannose-1-phosphate  (cytosol)
   Genes: NUDT5 or ADPRM or NUDT9
   KEGG R02677; MetaNetX MNXR95479

103. MAR08445
   ATP + cytidine -> ADP + CMP + H+  (mitochondria)
   Genes: UCK1 or UCK2 or UCKL1
   Rhea 24675, 24674; KEGG R00513; MetaNetX MNXR97039

104. MAR08446, EC 3.5.4.5
   cytidine + H2O -> NH3 + uridine  (nucleus)
   Genes: AICDA
   KEGG R01878; MetaNetX MNXR97043

105. MAR08461, EC 2.7.4.3
   dCDP + GDP -> dCMP + GTP  (cytosol)
   Genes: AK5
   MetaNetX MNXR97057 Closed in the default model.

106. MAR08473, EC 3.5.4.4
   deoxyadenosine + H2O -> deoxyinosine + NH3  (extracellular)
   Genes: ADA
   KEGG R02556; MetaNetX MNXR97079

107. MAR08474, EC 3.6.1.5, 3.6.1.6, 3.6.1.42
   ATP + 2 H2O -> AMP + 2 H+ + 2 Pi  (extracellular)
   Genes: ENTPD2 or ENTPD1 or ENTPD3 or CANT1 or ENTPD5 or ENTPD8 or ENTPD4 or ENTPD6
   Rhea 20989, 20988; KEGG R00085; MetaNetX MNXR96128 Closed in the default model.

108. MAR08477
   ADP + dCMP + H+ <-> ATP + deoxycytidine  (mitochondria)
   Genes: DCK
   KEGG R01666; MetaNetX MNXR95433

109. MAR08482, EC 1.8.1.9
   H+ + NADPH + oxidized thioredoxin -> NADP+ + thioredoxin  (mitochondria)
   Genes: TXNRD2 or TXNRD3 or TXNRD1
   KEGG R02016; MetaNetX MNXR104766 Closed in the default model.

110. MAR08483, EC 3.6.1.23
   dUTP + H2O -> dUMP + H+ + PPi  (nucleus)
   Genes: DUT
   Rhea 10249, 10248; KEGG R02100; MetaNetX MNXR97869

111. MAR08485, EC 3.6.1.6
   H2O + UDP -> H+ + Pi + UMP  (Golgi apparatus)
   Genes: CANT1 or ENTPD4 or ENTPD6
   Rhea 64877, 64876; KEGG R00155; MetaNetX MNXR101931

112. MAR08486, EC 2.4.2.1
   adenosine + Pi <-> adenine + ribose-1-phosphate  (cytosol)
   Genes: PNP
   KEGG R01561; MetaNetX MNXR103343

113. MAR08487, EC 3.1.3.5
   H2O + UMP -> Pi + uridine  (extracellular)
   Genes: NT5C3A or NT5E
   Rhea 29360, 29359; KEGG R00963; MetaNetX MNXR102032

114. MAR08488, EC 3.6.1.19
   H2O + XTP -> H+ + PPi + xanthosine-5-phosphate  (cytosol)
   Genes: ITPA
   KEGG R02720; MetaNetX MNXR102051

115. MAR08489, EC 3.6.1.19
   H2O + ITP -> H+ + IMP + PPi  (cytosol)
   Genes: ITPA
   Rhea 29400, 29399; KEGG R00720; MetaNetX MNXR102056

116. MAR04640, EC 2.7.4.4, 2.7.4.9
   ATP + dUMP -> ADP + dUDP  (mitochondria)
   Genes: DTYMK
   Evidence: PMID 13363863, 13363863
   Rhea 30656, 30655; KEGG R02098; MetaNetX MNXR105160

117. MAR06625, EC 2.7.1.21
   ATP + deoxyuridine -> ADP + dUMP + H+  (mitochondria)
   Genes: TK2
   KEGG R02099; MetaNetX MNXR97817 Closed in the default model.

118. MAR06626, EC 3.1.3.-
   dUMP + H2O -> deoxyuridine + Pi  (mitochondria)
   Genes: NT5C or NT5M
   KEGG R02102; MetaNetX MNXR102028 Closed in the default model.

Genes: DUT, ITPA, CMPK1, DTYMK, ENTPD1, ENTPD3, ENTPD8, CMPK2, TK1, ADK, DCK, ENTPD2, DNM2, DNM1L, EEF1A2, DNM1, EFL1, EEF1A1, GFM2, EEF2, GFM1, CANT1, TUFM, ENTPD5, ENTPD4, ENTPD6, DNM3, UCK1, UCK2, UCKL1, PAPSS1, PAPSS2, TK2, DCTD, DCTPP1, DGUOK, ADA, UPP2, UPP1, GART, NT5C, NT5M, POLE4, POLE3, POLD1, POLD3, POLD2, POLD4, POLA2, POLA1, POLE2, POLE, REV3L, POLQ, POLB, POLI, RFC5, TENT4A, POLK, POLM, POLN, MYBBP1A, POLG, POLL, POLH, POLG2, POLR3G, POLR3GL, PAPOLA, PAPOLG, TENT2, PAPOLB, TUT7, TUT4, TUT1, POLR2J, POLR3B, POLR2B, POLR3E, POLR1H, POLR1A, POLR2E, POLRMT, POLR2F, POLR3H, POLR2C, POLR2I, MTPAP, POLR1B, POLR3F, POLR1E, POLR2D, POLR2K, POLR3A, POLR3K, POLR2H, POLR2G, POLR3D, POLR1C, POLR2L, POLR2A, POLR3C, POLR1D, RAD1, RAD9A, ATRIP, TREX2, TREX1, NT5C2, NT5C1A, NT5C3A, NT5E, NT5C3B, NT5C1B, NT5C1B-RDH14, AK5, AK3, NME1-NME2, NME3, NME4, NME5, NME7, NME6, NME1, NME2, AK9, PDE4A, PDE8A, PDE6C, PDE4C, PDE10A, PDE8B, PDE4D, PDE1A, PDE1B, PDE11A, PDE6A, PDE6B, IL18BP, PDE5A, PDE6H, PDE3B, PDE1C, PDE6D, PDE9A, PDE7B, PDE3A, PDE4B, PDE6G, PDE2A, PDE7A, NUDT5, ADPRM, NUDT9, AICDA, TXNRD2, TXNRD3, TXNRD1, PNP